EMBL GEMs Actinomyces oris T14V: Carbohydrates and related molecules
Organism: Actinomyces oris T14V
5 reactions and 3 genes.
The model file names no subsystems; reactions are grouped by the subsystem or pathway that their identifiers have in BiGG, VMH, KEGG or MetaCyc, so a group may be only a fragment of its pathway.

1. Arabinose reductase (ARABRr), EC 1.1.1.2, 1.1.1.21
   L-Arabinose + H+ + Nicotinamide adenine dinucleotide phosphate - reduced ⇌ Nicotinamide adenine dinucleotide phosphate + L Arabinitol  (cytosol)
   Genes: WP_060956956.1

2. Beta glucosidase  cellobiose (BG_CELLB), EC 3.2.1.21, 3.2.1.74
   H2O + Cellobiose → 2 D-Glucose  (extracellular space)
   Genes: WP_060957944.1

3. Beta glucosidase  methyl alpha D glucoside (BG_MADG), EC 3.2.1.21
   H2O + Alpha Methyl D glucoside → D-Glucose + Methanol  (extracellular space)
   Genes: WP_060957944.1

4. Beta glucosidase (BG_MBDG), EC 3.2.1.21
   H2O + Beta Methylglucoside → D-Glucose + Methanol  (extracellular space)
   Genes: WP_060957944.1

5. Maltodextrin glucosidase  dextrin (MLTG6)
   2 H2O + Dextrin → 2 D-Glucose  (cytosol)
   Genes: WP_060957562.1